ecModel (SysBioChalmers/EnzymeConstrained_humanModels): Reactions with no subsystem (part 6 of 7)
Organism: Homo sapiens
3224 reactions and 3224 genes.

2312. prot_Q8WYP5_exchange
   → prot_Q8WYP5  (extracellular)
   Genes: AHCTF1

2313. prot_Q8WYR1_exchange
   → prot_Q8WYR1  (extracellular)
   Genes: PIK3R5

2314. prot_Q8WZ04_exchange
   → prot_Q8WZ04  (extracellular)
   Genes: LRRC51

2315. prot_Q8WZ42_exchange
   → prot_Q8WZ42  (extracellular)
   Genes: TTN

2316. prot_Q8WZA1_exchange
   → prot_Q8WZA1  (extracellular)
   Genes: POMGNT1

2317. prot_Q92185_exchange
   → prot_Q92185  (extracellular)
   Genes: ST8SIA1

2318. prot_Q92187_exchange
   → prot_Q92187  (extracellular)
   Genes: ST8SIA4

2319. prot_Q92506_exchange
   → prot_Q92506  (extracellular)
   Genes: HSD17B8

2320. prot_Q92521_exchange
   → prot_Q92521  (extracellular)
   Genes: PIGB

2321. prot_Q92523_exchange
   → prot_Q92523  (extracellular)
   Genes: CPT1B

2322. prot_Q92535_exchange
   → prot_Q92535  (extracellular)
   Genes: PIGC

2323. prot_Q92539_exchange
   → prot_Q92539  (extracellular)
   Genes: LPIN2

2324. prot_Q92551_exchange
   → prot_Q92551  (extracellular)
   Genes: IP6K1

2325. prot_Q92562_exchange
   → prot_Q92562  (extracellular)
   Genes: FIG4

2326. prot_Q92569_exchange
   → prot_Q92569  (extracellular)
   Genes: PIK3R3

2327. prot_Q92604_exchange
   → prot_Q92604  (extracellular)
   Genes: LPGAT1

2328. prot_Q92621_exchange
   → prot_Q92621  (extracellular)
   Genes: NUP205

2329. prot_Q92626_exchange
   → prot_Q92626  (extracellular)
   Genes: PXDN

2330. prot_Q92630_exchange
   → prot_Q92630  (extracellular)
   Genes: DYRK2

2331. prot_Q92643_exchange
   → prot_Q92643  (extracellular)
   Genes: PIGK

2332. prot_Q92685_exchange
   → prot_Q92685  (extracellular)
   Genes: ALG3

2333. prot_Q92729_exchange
   → prot_Q92729  (extracellular)
   Genes: PTPRU

2334. prot_Q92772_exchange
   → prot_Q92772  (extracellular)
   Genes: CDKL2

2335. prot_Q92781_exchange
   → prot_Q92781  (extracellular)
   Genes: RDH5

2336. prot_Q92793_exchange
   → prot_Q92793  (extracellular)
   Genes: CREBBP

2337. prot_Q92794_exchange
   → prot_Q92794  (extracellular)
   Genes: KAT6A

2338. prot_Q92800_exchange
   → prot_Q92800  (extracellular)
   Genes: EZH1

2339. prot_Q92813_exchange
   → prot_Q92813  (extracellular)
   Genes: DIO2

2340. prot_Q92819_exchange
   → prot_Q92819  (extracellular)
   Genes: HAS2

2341. prot_Q92820_exchange
   → prot_Q92820  (extracellular)
   Genes: GGH

2342. prot_Q92830_exchange
   → prot_Q92830  (extracellular)
   Genes: KAT2A

2343. prot_Q92831_exchange
   → prot_Q92831  (extracellular)
   Genes: KAT2B

2344. prot_Q92835_exchange
   → prot_Q92835  (extracellular)
   Genes: INPP5D

2345. prot_Q92839_exchange
   → prot_Q92839  (extracellular)
   Genes: HAS1

2346. prot_Q92871_exchange
   → prot_Q92871  (extracellular)
   Genes: PMM1

2347. prot_Q92887_exchange
   → prot_Q92887  (extracellular)
   Genes: ABCC2

2348. prot_Q92903_exchange
   → prot_Q92903  (extracellular)
   Genes: CDS1

2349. prot_Q92918_exchange
   → prot_Q92918  (extracellular)
   Genes: MAP4K1

2350. prot_Q92932_exchange
   → prot_Q92932  (extracellular)
   Genes: PTPRN2

2351. prot_Q92935_exchange
   → prot_Q92935  (extracellular)
   Genes: EXTL1

2352. prot_Q92947_exchange
   → prot_Q92947  (extracellular)
   Genes: GCDH

2353. prot_Q92979_exchange
   → prot_Q92979  (extracellular)
   Genes: EMG1

2354. prot_Q92988_exchange
   → prot_Q92988  (extracellular)
   Genes: DLX4

2355. prot_Q92993_exchange
   → prot_Q92993  (extracellular)
   Genes: KAT5

2356. prot_Q92995_exchange
   → prot_Q92995  (extracellular)
   Genes: USP13

2357. prot_Q93008_exchange
   → prot_Q93008  (extracellular)
   Genes: USP9X

2358. prot_Q93009_exchange
   → prot_Q93009  (extracellular)
   Genes: USP7

2359. prot_Q93015_exchange
   → prot_Q93015  (extracellular)
   Genes: NAA80

2360. prot_Q93050_exchange
   → prot_Q93050  (extracellular)
   Genes: ATP6V0A1

2361. prot_Q93063_exchange
   → prot_Q93063  (extracellular)
   Genes: EXT2

2362. prot_Q93070_exchange
   → prot_Q93070  (extracellular)
   Genes: ART4

2363. prot_Q93084_exchange
   → prot_Q93084  (extracellular)
   Genes: ATP2A3

2364. prot_Q93088_exchange
   → prot_Q93088  (extracellular)
   Genes: BHMT

2365. prot_Q93096_exchange
   → prot_Q93096  (extracellular)
   Genes: PTP4A1

2366. prot_Q93099_exchange
   → prot_Q93099  (extracellular)
   Genes: HGD

2367. prot_Q93100_exchange
   → prot_Q93100  (extracellular)
   Genes: PHKB

2368. prot_Q969F9_exchange
   → prot_Q969F9  (extracellular)
   Genes: HPS3

2369. prot_Q969G6_exchange
   → prot_Q969G6  (extracellular)
   Genes: RFK

2370. prot_Q969I3_exchange
   → prot_Q969I3  (extracellular)
   Genes: GLYATL1

2371. prot_Q969K7_exchange
   → prot_Q969K7  (extracellular)
   Genes: TMEM54

2372. prot_Q969M7_exchange
   → prot_Q969M7  (extracellular)
   Genes: UBE2F

2373. prot_Q969N2_exchange
   → prot_Q969N2  (extracellular)
   Genes: PIGT

2374. prot_Q969Q1_exchange
   → prot_Q969Q1  (extracellular)
   Genes: TRIM63

2375. prot_Q969S9_exchange
   → prot_Q969S9  (extracellular)
   Genes: GFM2

2376. prot_Q969T4_exchange
   → prot_Q969T4  (extracellular)
   Genes: UBE2E3

2377. prot_Q969T7_exchange
   → prot_Q969T7  (extracellular)
   Genes: NT5C3B

2378. prot_Q969V5_exchange
   → prot_Q969V5  (extracellular)
   Genes: MUL1

2379. prot_Q969W1_exchange
   → prot_Q969W1  (extracellular)
   Genes: ZDHHC16

2380. prot_Q969X2_exchange
   → prot_Q969X2  (extracellular)
   Genes: ST6GALNAC6

2381. prot_Q96A05_exchange
   → prot_Q96A05  (extracellular)
   Genes: ATP6V1E2

2382. prot_Q96A11_exchange
   → prot_Q96A11  (extracellular)
   Genes: GAL3ST3

2383. prot_Q96AB6_exchange
   → prot_Q96AB6  (extracellular)
   Genes: NTAN1

2384. prot_Q96AD5_exchange
   → prot_Q96AD5  (extracellular)
   Genes: PNPLA2

2385. prot_Q96AT9_exchange
   → prot_Q96AT9  (extracellular)
   Genes: RPE

2386. prot_Q96AX9_exchange
   → prot_Q96AX9  (extracellular)
   Genes: MIB2

2387. prot_Q96AY3_exchange
   → prot_Q96AY3  (extracellular)
   Genes: FKBP10

2388. prot_Q96AZ1_exchange
   → prot_Q96AZ1  (extracellular)
   Genes: EEF1AKMT3

2389. prot_Q96B02_exchange
   → prot_Q96B02  (extracellular)
   Genes: UBE2W

2390. prot_Q96BH1_exchange
   → prot_Q96BH1  (extracellular)
   Genes: RNF25

2391. prot_Q96BP3_exchange
   → prot_Q96BP3  (extracellular)
   Genes: PPWD1

2392. prot_Q96BR1_exchange
   → prot_Q96BR1  (extracellular)
   Genes: SGK3

2393. prot_Q96BT7_exchange
   → prot_Q96BT7  (extracellular)
   Genes: ALKBH8

2394. prot_Q96BZ4_exchange
   → prot_Q96BZ4  (extracellular)
   Genes: PLD4

2395. prot_Q96C11_exchange
   → prot_Q96C11  (extracellular)
   Genes: FGGY

2396. prot_Q96C23_exchange
   → prot_Q96C23  (extracellular)
   Genes: GALM

2397. prot_Q96C36_exchange
   → prot_Q96C36  (extracellular)
   Genes: PYCR2

2398. prot_Q96C45_exchange
   → prot_Q96C45  (extracellular)
   Genes: ULK4

2399. prot_Q96CB9_exchange
   → prot_Q96CB9  (extracellular)
   Genes: NSUN4

2400. prot_Q96CD2_exchange
   → prot_Q96CD2  (extracellular)
   Genes: PPCDC

2401. prot_Q96CM8_exchange
   → prot_Q96CM8  (extracellular)
   Genes: ACSF2

2402. prot_Q96DP5_exchange
   → prot_Q96DP5  (extracellular)
   Genes: MTFMT

2403. prot_Q96DU7_exchange
   → prot_Q96DU7  (extracellular)
   Genes: ITPKC

2404. prot_Q96EB6_exchange
   → prot_Q96EB6  (extracellular)
   Genes: SIRT1

2405. prot_Q96EE3_exchange
   → prot_Q96EE3  (extracellular)
   Genes: SEH1L

2406. prot_Q96EF0_exchange
   → prot_Q96EF0  (extracellular)
   Genes: MTMR8

2407. prot_Q96EK6_exchange
   → prot_Q96EK6  (extracellular)
   Genes: GNPNAT1

2408. prot_Q96EP0_exchange
   → prot_Q96EP0  (extracellular)
   Genes: RNF31

2409. prot_Q96EP1_exchange
   → prot_Q96EP1  (extracellular)
   Genes: CHFR

2410. prot_Q96EQ8_exchange
   → prot_Q96EQ8  (extracellular)
   Genes: RNF125

2411. prot_Q96EU7_exchange
   → prot_Q96EU7  (extracellular)
   Genes: C1GALT1C1

2412. prot_Q96EY8_exchange
   → prot_Q96EY8  (extracellular)
   Genes: MMAB

2413. prot_Q96F10_exchange
   → prot_Q96F10  (extracellular)
   Genes: SAT2

2414. prot_Q96F25_exchange
   → prot_Q96F25  (extracellular)
   Genes: ALG14

2415. prot_Q96F44_exchange
   → prot_Q96F44  (extracellular)
   Genes: TRIM11

2416. prot_Q96FJ0_exchange
   → prot_Q96FJ0  (extracellular)
   Genes: STAMBPL1

2417. prot_Q96FL9_exchange
   → prot_Q96FL9  (extracellular)
   Genes: GALNT14

2418. prot_Q96G03_exchange
   → prot_Q96G03  (extracellular)
   Genes: PGM2

2419. prot_Q96G23_exchange
   → prot_Q96G23  (extracellular)
   Genes: CERS2

2420. prot_Q96G61_exchange
   → prot_Q96G61  (extracellular)
   Genes: NUDT11

2421. prot_Q96G74_exchange
   → prot_Q96G74  (extracellular)
   Genes: OTUD5

2422. prot_Q96GA7_exchange
   → prot_Q96GA7  (extracellular)
   Genes: SDSL

2423. prot_Q96GD0_exchange
   → prot_Q96GD0  (extracellular)
   Genes: PDXP

2424. prot_Q96GD4_exchange
   → prot_Q96GD4  (extracellular)
   Genes: AURKB

2425. prot_Q96GF1_exchange
   → prot_Q96GF1  (extracellular)
   Genes: RNF185

2426. prot_Q96GM1_exchange
   → prot_Q96GM1  (extracellular)
   Genes: PLPPR2

2427. prot_Q96GP6_exchange
   → prot_Q96GP6  (extracellular)
   Genes: SCARF2

2428. prot_Q96GR2_exchange
   → prot_Q96GR2  (extracellular)
   Genes: ACSBG1

2429. prot_Q96GR4_exchange
   → prot_Q96GR4  (extracellular)
   Genes: ZDHHC12

2430. prot_Q96GW9_exchange
   → prot_Q96GW9  (extracellular)
   Genes: MARS2

2431. prot_Q96GX5_exchange
   → prot_Q96GX5  (extracellular)
   Genes: MASTL

2432. prot_Q96GX9_exchange
   → prot_Q96GX9  (extracellular)
   Genes: APIP

2433. prot_Q96H96_exchange
   → prot_Q96H96  (extracellular)
   Genes: COQ2

2434. prot_Q96HA1_exchange
   → prot_Q96HA1  (extracellular)
   Genes: POM121

2435. prot_Q96HA8_exchange
   → prot_Q96HA8  (extracellular)
   Genes: NTAQ1

2436. prot_Q96HD9_exchange
   → prot_Q96HD9  (extracellular)
   Genes: ACY3

2437. prot_Q96HN2_exchange
   → prot_Q96HN2  (extracellular)
   Genes: AHCYL2

2438. prot_Q96HS1_exchange
   → prot_Q96HS1  (extracellular)
   Genes: PGAM5

2439. prot_Q96HY7_exchange
   → prot_Q96HY7  (extracellular)
   Genes: DHTKD1

2440. prot_Q96I15_exchange
   → prot_Q96I15  (extracellular)
   Genes: SCLY

2441. prot_Q96I23_exchange
   → prot_Q96I23  (extracellular)
   Genes: PYURF

2442. prot_Q96I99_exchange
   → prot_Q96I99  (extracellular)
   Genes: SUCLG2

2443. prot_Q96IJ6_exchange
   → prot_Q96IJ6  (extracellular)
   Genes: GMPPA

2444. prot_Q96IV0_exchange
   → prot_Q96IV0  (extracellular)
   Genes: NGLY1

2445. prot_Q96IV6_exchange
   → prot_Q96IV6  (extracellular)
   Genes: FAXDC2

2446. prot_Q96IX5_exchange
   → prot_Q96IX5  (extracellular)
   Genes: ATP5MK

2447. prot_Q96IZ6_exchange
   → prot_Q96IZ6  (extracellular)
   Genes: METTL2A

2448. prot_Q96J02_exchange
   → prot_Q96J02  (extracellular)
   Genes: ITCH

2449. prot_Q96J66_exchange
   → prot_Q96J66  (extracellular)
   Genes: ABCC11

2450. prot_Q96J92_exchange
   → prot_Q96J92  (extracellular)
   Genes: WNK4

2451. prot_Q96JF0_exchange
   → prot_Q96JF0  (extracellular)
   Genes: ST6GAL2

2452. prot_Q96JJ7_exchange
   → prot_Q96JJ7  (extracellular)
   Genes: TMX3

2453. prot_Q96K12_exchange
   → prot_Q96K12  (extracellular)
   Genes: FAR2

2454. prot_Q96K76_exchange
   → prot_Q96K76  (extracellular)
   Genes: USP47

2455. prot_Q96KB5_exchange
   → prot_Q96KB5  (extracellular)
   Genes: PBK

2456. prot_Q96KJ9_exchange
   → prot_Q96KJ9  (extracellular)
   Genes: COX4I2

2457. prot_Q96KN2_exchange
   → prot_Q96KN2  (extracellular)
   Genes: CNDP1

2458. prot_Q96KP4_exchange
   → prot_Q96KP4  (extracellular)
   Genes: CNDP2

2459. prot_Q96KQ7_exchange
   → prot_Q96KQ7  (extracellular)
   Genes: EHMT2

2460. prot_Q96L15_exchange
   → prot_Q96L15  (extracellular)
   Genes: ART5

2461. prot_Q96L34_exchange
   → prot_Q96L34  (extracellular)
   Genes: MARK4

2462. prot_Q96L58_exchange
   → prot_Q96L58  (extracellular)
   Genes: B3GALT6

2463. prot_Q96L73_exchange
   → prot_Q96L73  (extracellular)
   Genes: NSD1

2464. prot_Q96LA8_exchange
   → prot_Q96LA8  (extracellular)
   Genes: PRMT6

2465. prot_Q96LB4_exchange
   → prot_Q96LB4  (extracellular)
   Genes: ATP6V1G3

2466. prot_Q96LB8_exchange
   → prot_Q96LB8  (extracellular)
   Genes: PGLYRP4

2467. prot_Q96LB9_exchange
   → prot_Q96LB9  (extracellular)
   Genes: PGLYRP3

2468. prot_Q96LR5_exchange
   → prot_Q96LR5  (extracellular)
   Genes: UBE2E2

2469. prot_Q96LZ3_exchange
   → prot_Q96LZ3  (extracellular)
   Genes: PPP3R2

2470. prot_Q96M32_exchange
   → prot_Q96M32  (extracellular)
   Genes: AK7

2471. prot_Q96M60_exchange
   → prot_Q96M60  (extracellular)
   Genes: FAM227B

2472. prot_Q96MA6_exchange
   → prot_Q96MA6  (extracellular)
   Genes: AK8

2473. prot_Q96MI6_exchange
   → prot_Q96MI6  (extracellular)
   Genes: PPM1M

2474. prot_Q96MM7_exchange
   → prot_Q96MM7  (extracellular)
   Genes: HS6ST2

2475. prot_Q96MV8_exchange
   → prot_Q96MV8  (extracellular)
   Genes: ZDHHC15

2476. prot_Q96N66_exchange
   → prot_Q96N66  (extracellular)
   Genes: MBOAT7

2477. prot_Q96N76_exchange
   → prot_Q96N76  (extracellular)
   Genes: UROC1

2478. prot_Q96NR8_exchange
   → prot_Q96NR8  (extracellular)
   Genes: RDH12

2479. prot_Q96NU7_exchange
   → prot_Q96NU7  (extracellular)
   Genes: AMDHD1

2480. prot_Q96NX5_exchange
   → prot_Q96NX5  (extracellular)
   Genes: CAMK1G

2481. prot_Q96P11_exchange
   → prot_Q96P11  (extracellular)
   Genes: NSUN5

2482. prot_Q96P26_exchange
   → prot_Q96P26  (extracellular)
   Genes: NT5C1B

2483. prot_Q96PC2_exchange
   → prot_Q96PC2  (extracellular)
   Genes: IP6K3

2484. prot_Q96PD5_exchange
   → prot_Q96PD5  (extracellular)
   Genes: PGLYRP2

2485. prot_Q96PD6_exchange
   → prot_Q96PD6  (extracellular)
   Genes: MOGAT1

2486. prot_Q96PD7_exchange
   → prot_Q96PD7  (extracellular)
   Genes: DGAT2

2487. prot_Q96PE3_exchange
   → prot_Q96PE3  (extracellular)
   Genes: INPP4A

2488. prot_Q96PE7_exchange
   → prot_Q96PE7  (extracellular)
   Genes: MCEE

2489. prot_Q96PF1_exchange
   → prot_Q96PF1  (extracellular)
   Genes: TGM7

2490. prot_Q96PF2_exchange
   → prot_Q96PF2  (extracellular)
   Genes: TSSK2

2491. prot_Q96PM5_exchange
   → prot_Q96PM5  (extracellular)
   Genes: RCHY1

2492. prot_Q96PN6_exchange
   → prot_Q96PN6  (extracellular)
   Genes: ADCY10

2493. prot_Q96PN8_exchange
   → prot_Q96PN8  (extracellular)
   Genes: TSSK3

2494. prot_Q96PU4_exchange
   → prot_Q96PU4  (extracellular)
   Genes: UHRF2

2495. prot_Q96PU5_exchange
   → prot_Q96PU5  (extracellular)
   Genes: NEDD4L

2496. prot_Q96PY6_exchange
   → prot_Q96PY6  (extracellular)
   Genes: NEK1

2497. prot_Q96Q04_exchange
   → prot_Q96Q04  (extracellular)
   Genes: LMTK3

2498. prot_Q96Q11_exchange
   → prot_Q96Q11  (extracellular)
   Genes: TRNT1

2499. prot_Q96Q15_exchange
   → prot_Q96Q15  (extracellular)
   Genes: SMG1

2500. prot_Q96Q40_exchange
   → prot_Q96Q40  (extracellular)
   Genes: CDK15

2501. prot_Q96QD8_exchange
   → prot_Q96QD8  (extracellular)
   Genes: SLC38A2

2502. prot_Q96QI5_exchange
   → prot_Q96QI5  (extracellular)
   Genes: HS3ST6

2503. prot_Q96QS6_exchange
   → prot_Q96QS6  (extracellular)
   Genes: PSKH2

2504. prot_Q96QT4_exchange
   → prot_Q96QT4  (extracellular)
   Genes: TRPM7

2505. prot_Q96RG2_exchange
   → prot_Q96RG2  (extracellular)
   Genes: PASK

2506. prot_Q96RP7_exchange
   → prot_Q96RP7  (extracellular)
   Genes: GAL3ST4

2507. prot_Q96RP9_exchange
   → prot_Q96RP9  (extracellular)
   Genes: GFM1

2508. prot_Q96RQ3_exchange
   → prot_Q96RQ3  (extracellular)
   Genes: MCCC1

2509. prot_Q96RQ9_exchange
   → prot_Q96RQ9  (extracellular)
   Genes: IL4I1

2510. prot_Q96RR4_exchange
   → prot_Q96RR4  (extracellular)
   Genes: CAMKK2

2511. prot_Q96RS0_exchange
   → prot_Q96RS0  (extracellular)
   Genes: TGS1

2512. prot_Q96RU2_exchange
   → prot_Q96RU2  (extracellular)
   Genes: USP28

2513. prot_Q96RU7_exchange
   → prot_Q96RU7  (extracellular)
   Genes: TRIB3

2514. prot_Q96S38_exchange
   → prot_Q96S38  (extracellular)
   Genes: RPS6KC1

2515. prot_Q96S44_exchange
   → prot_Q96S44  (extracellular)
   Genes: TP53RK

2516. prot_Q96S52_exchange
   → prot_Q96S52  (extracellular)
   Genes: PIGS

2517. prot_Q96S53_exchange
   → prot_Q96S53  (extracellular)
   Genes: TESK2

2518. prot_Q96SB4_exchange
   → prot_Q96SB4  (extracellular)
   Genes: SRPK1

2519. prot_Q96SL4_exchange
   → prot_Q96SL4  (extracellular)
   Genes: GPX7

2520. prot_Q96SQ9_exchange
   → prot_Q96SQ9  (extracellular)
   Genes: CYP2S1

2521. prot_Q96ST3_exchange
   → prot_Q96ST3  (extracellular)
   Genes: SIN3A

2522. prot_Q96SZ5_exchange
   → prot_Q96SZ5  (extracellular)
   Genes: ADO

2523. prot_Q96T53_exchange
   → prot_Q96T53  (extracellular)
   Genes: MBOAT4

2524. prot_Q96T60_exchange
   → prot_Q96T60  (extracellular)
   Genes: PNKP

2525. prot_Q96T66_exchange
   → prot_Q96T66  (extracellular)
   Genes: NMNAT3

2526. prot_Q96T68_exchange
   → prot_Q96T68  (extracellular)
   Genes: SETDB2

2527. prot_Q96T88_exchange
   → prot_Q96T88  (extracellular)
   Genes: UHRF1

2528. prot_Q99259_exchange
   → prot_Q99259  (extracellular)
   Genes: GAD1

2529. prot_Q99424_exchange
   → prot_Q99424  (extracellular)
   Genes: ACOX2

2530. prot_Q99426_exchange
   → prot_Q99426  (extracellular)
   Genes: TBCB

2531. prot_Q99437_exchange
   → prot_Q99437  (extracellular)
   Genes: ATP6V0B

2532. prot_Q99447_exchange
   → prot_Q99447  (extracellular)
   Genes: PCYT2

2533. prot_Q99487_exchange
   → prot_Q99487  (extracellular)
   Genes: PAFAH2

2534. prot_Q99489_exchange
   → prot_Q99489  (extracellular)
   Genes: DDO

2535. prot_Q99496_exchange
   → prot_Q99496  (extracellular)
   Genes: RNF2

2536. prot_Q99502_exchange
   → prot_Q99502  (extracellular)
   Genes: EYA1

2537. prot_Q99504_exchange
   → prot_Q99504  (extracellular)
   Genes: EYA3

2538. prot_Q99518_exchange
   → prot_Q99518  (extracellular)
   Genes: FMO2

2539. prot_Q99519_exchange
   → prot_Q99519  (extracellular)
   Genes: NEU1

2540. prot_Q99538_exchange
   → prot_Q99538  (extracellular)
   Genes: LGMN

2541. prot_Q99541_exchange
   → prot_Q99541  (extracellular)
   Genes: PLIN2

2542. prot_Q99558_exchange
   → prot_Q99558  (extracellular)
   Genes: MAP3K14

2543. prot_Q99567_exchange
   → prot_Q99567  (extracellular)
   Genes: NUP88

2544. prot_Q99570_exchange
   → prot_Q99570  (extracellular)
   Genes: PIK3R4

2545. prot_Q99611_exchange
   → prot_Q99611  (extracellular)
   Genes: SEPHS2

2546. prot_Q99638_exchange
   → prot_Q99638  (extracellular)
   Genes: RAD9A

2547. prot_Q99640_exchange
   → prot_Q99640  (extracellular)
   Genes: PKMYT1

2548. prot_Q99643_exchange
   → prot_Q99643  (extracellular)
   Genes: SDHC

2549. prot_Q99683_exchange
   → prot_Q99683  (extracellular)
   Genes: MAP3K5

2550. prot_Q99685_exchange
   → prot_Q99685  (extracellular)
   Genes: MGLL

2551. prot_Q99707_exchange
   → prot_Q99707  (extracellular)
   Genes: MTR

2552. prot_Q99714_exchange
   → prot_Q99714  (extracellular)
   Genes: HSD17B10

2553. prot_Q99728_exchange
   → prot_Q99728  (extracellular)
   Genes: BARD1

2554. prot_Q99735_exchange
   → prot_Q99735  (extracellular)
   Genes: MGST2

2555. prot_Q99743_exchange
   → prot_Q99743  (extracellular)
   Genes: NPAS2

2556. prot_Q99755_exchange
   → prot_Q99755  (extracellular)
   Genes: PIP5K1A

2557. prot_Q99757_exchange
   → prot_Q99757  (extracellular)
   Genes: TXN2

2558. prot_Q99759_exchange
   → prot_Q99759  (extracellular)
   Genes: MAP3K3

2559. prot_Q99798_exchange
   → prot_Q99798  (extracellular)
   Genes: ACO2

2560. prot_Q99807_exchange
   → prot_Q99807  (extracellular)
   Genes: COQ7

2561. prot_Q99873_exchange
   → prot_Q99873  (extracellular)
   Genes: PRMT1

2562. prot_Q99942_exchange
   → prot_Q99942  (extracellular)
   Genes: RNF5

2563. prot_Q99943_exchange
   → prot_Q99943  (extracellular)
   Genes: AGPAT1

2564. prot_Q99952_exchange
   → prot_Q99952  (extracellular)
   Genes: PTPN18

2565. prot_Q99956_exchange
   → prot_Q99956  (extracellular)
   Genes: DUSP9

2566. prot_Q99986_exchange
   → prot_Q99986  (extracellular)
   Genes: VRK1

2567. prot_Q99999_exchange
   → prot_Q99999  (extracellular)
   Genes: GAL3ST1

2568. prot_Q9BPW9_exchange
   → prot_Q9BPW9  (extracellular)
   Genes: DHRS9

2569. prot_Q9BPX1_exchange
   → prot_Q9BPX1  (extracellular)
   Genes: HSD17B14

2570. prot_Q9BQ50_exchange
   → prot_Q9BQ50  (extracellular)
   Genes: TREX2

2571. prot_Q9BQ69_exchange
   → prot_Q9BQ69  (extracellular)
   Genes: MACROD1

2572. prot_Q9BQB6_exchange
   → prot_Q9BQB6  (extracellular)
   Genes: VKORC1

2573. prot_Q9BQG0_exchange
   → prot_Q9BQG0  (extracellular)
   Genes: MYBBP1A

2574. prot_Q9BQG2_exchange
   → prot_Q9BQG2  (extracellular)
   Genes: NUDT12

2575. prot_Q9BQI3_exchange
   → prot_Q9BQI3  (extracellular)
   Genes: EIF2AK1

2576. prot_Q9BQK8_exchange
   → prot_Q9BQK8  (extracellular)
   Genes: LPIN3

2577. prot_Q9BQS7_exchange
   → prot_Q9BQS7  (extracellular)
   Genes: HEPH

2578. prot_Q9BR01_exchange
   → prot_Q9BR01  (extracellular)
   Genes: SULT4A1

2579. prot_Q9BRB3_exchange
   → prot_Q9BRB3  (extracellular)
   Genes: PIGQ

2580. prot_Q9BRC7_exchange
   → prot_Q9BRC7  (extracellular)
   Genes: PLCD4

2581. prot_Q9BRR6_exchange
   → prot_Q9BRR6  (extracellular)
   Genes: ADPGK

2582. prot_Q9BRS2_exchange
   → prot_Q9BRS2  (extracellular)
   Genes: RIOK1

2583. prot_Q9BSD7_exchange
   → prot_Q9BSD7  (extracellular)
   Genes: NTPCR

2584. prot_Q9BSE5_exchange
   → prot_Q9BSE5  (extracellular)
   Genes: AGMAT

2585. prot_Q9BSU3_exchange
   → prot_Q9BSU3  (extracellular)
   Genes: NAA11

2586. prot_Q9BT22_exchange
   → prot_Q9BT22  (extracellular)
   Genes: ALG1

2587. prot_Q9BT40_exchange
   → prot_Q9BT40  (extracellular)
   Genes: INPP5K

2588. prot_Q9BT43_exchange
   → prot_Q9BT43  (extracellular)
   Genes: POLR3GL

2589. prot_Q9BTE0_exchange
   → prot_Q9BTE0  (extracellular)
   Genes: NAT9

2590. prot_Q9BTU6_exchange
   → prot_Q9BTU6  (extracellular)
   Genes: PI4K2A

2591. prot_Q9BTX1_exchange
   → prot_Q9BTX1  (extracellular)
   Genes: NDC1

2592. prot_Q9BTY2_exchange
   → prot_Q9BTY2  (extracellular)
   Genes: FUCA2

2593. prot_Q9BTZ2_exchange
   → prot_Q9BTZ2  (extracellular)
   Genes: DHRS4

2594. prot_Q9BU02_exchange
   → prot_Q9BU02  (extracellular)
   Genes: THTPA

2595. prot_Q9BUB5_exchange
   → prot_Q9BUB5  (extracellular)
   Genes: MKNK1

2596. prot_Q9BUI4_exchange
   → prot_Q9BUI4  (extracellular)
   Genes: POLR3C

2597. prot_Q9BUM1_exchange
   → prot_Q9BUM1  (extracellular)
   Genes: G6PC3

2598. prot_Q9BUP3_exchange
   → prot_Q9BUP3  (extracellular)
   Genes: HTATIP2

2599. prot_Q9BUT1_exchange
   → prot_Q9BUT1  (extracellular)
   Genes: BDH2

2600. prot_Q9BUU2_exchange
   → prot_Q9BUU2  (extracellular)
   Genes: METTL22

2601. prot_Q9BV10_exchange
   → prot_Q9BV10  (extracellular)
   Genes: ALG12

2602. prot_Q9BV20_exchange
   → prot_Q9BV20  (extracellular)
   Genes: MRI1

2603. prot_Q9BV23_exchange
   → prot_Q9BV23  (extracellular)
   Genes: ABHD6

2604. prot_Q9BV47_exchange
   → prot_Q9BV47  (extracellular)
   Genes: DUSP26

2605. prot_Q9BV57_exchange
   → prot_Q9BV57  (extracellular)
   Genes: ADI1

2606. prot_Q9BV68_exchange
   → prot_Q9BV68  (extracellular)
   Genes: RNF126

2607. prot_Q9BV79_exchange
   → prot_Q9BV79  (extracellular)
   Genes: MECR

2608. prot_Q9BVG9_exchange
   → prot_Q9BVG9  (extracellular)
   Genes: PTDSS2

2609. prot_Q9BVH7_exchange
   → prot_Q9BVH7  (extracellular)
   Genes: ST6GALNAC5

2610. prot_Q9BVJ7_exchange
   → prot_Q9BVJ7  (extracellular)
   Genes: DUSP23

2611. prot_Q9BVK2_exchange
   → prot_Q9BVK2  (extracellular)
   Genes: ALG8

2612. prot_Q9BVL2_exchange
   → prot_Q9BVL2  (extracellular)
   Genes: NUP58

2613. prot_Q9BVM4_exchange
   → prot_Q9BVM4  (extracellular)
   Genes: GGACT

2614. prot_Q9BVS4_exchange
   → prot_Q9BVS4  (extracellular)
   Genes: RIOK2

2615. prot_Q9BW27_exchange
   → prot_Q9BW27  (extracellular)
   Genes: NUP85

2616. prot_Q9BW60_exchange
   → prot_Q9BW60  (extracellular)
   Genes: ELOVL1

2617. prot_Q9BW72_exchange
   → prot_Q9BW72  (extracellular)
   Genes: HIGD2A

2618. prot_Q9BW91_exchange
   → prot_Q9BW91  (extracellular)
   Genes: NUDT9

2619. prot_Q9BWD1_exchange
   → prot_Q9BWD1  (extracellular)
   Genes: ACAT2

2620. prot_Q9BWT3_exchange
   → prot_Q9BWT3  (extracellular)
   Genes: PAPOLG

2621. prot_Q9BWU1_exchange
   → prot_Q9BWU1  (extracellular)
   Genes: CDK19

2622. prot_Q9BX51_exchange
   → prot_Q9BX51  (extracellular)
   Genes: GGTLC1

2623. prot_Q9BX84_exchange
   → prot_Q9BX84  (extracellular)
   Genes: TRPM6

2624. prot_Q9BX93_exchange
   → prot_Q9BX93  (extracellular)
   Genes: PLA2G12B

2625. prot_Q9BX95_exchange
   → prot_Q9BX95  (extracellular)
   Genes: SGPP1

2626. prot_Q9BXA6_exchange
   → prot_Q9BXA6  (extracellular)
   Genes: TSSK6

2627. prot_Q9BXA7_exchange
   → prot_Q9BXA7  (extracellular)
   Genes: TSSK1B

2628. prot_Q9BXD5_exchange
   → prot_Q9BXD5  (extracellular)
   Genes: NPL

2629. prot_Q9BXI3_exchange
   → prot_Q9BXI3  (extracellular)
   Genes: NT5C1A

2630. prot_Q9BXJ9_exchange
   → prot_Q9BXJ9  (extracellular)
   Genes: NAA15

2631. prot_Q9BXM7_exchange
   → prot_Q9BXM7  (extracellular)
   Genes: PINK1

2632. prot_Q9BXR0_exchange
   → prot_Q9BXR0  (extracellular)
   Genes: QTRT1

2633. prot_Q9BXS1_exchange
   → prot_Q9BXS1  (extracellular)
   Genes: IDI2

2634. prot_Q9BXU1_exchange
   → prot_Q9BXU1  (extracellular)
   Genes: STK31

2635. prot_Q9BXU7_exchange
   → prot_Q9BXU7  (extracellular)
   Genes: USP26

2636. prot_Q9BY32_exchange
   → prot_Q9BY32  (extracellular)
   Genes: ITPA

2637. prot_Q9BY43_exchange
   → prot_Q9BY43  (extracellular)
   Genes: CHMP4A

2638. prot_Q9BY49_exchange
   → prot_Q9BY49  (extracellular)
   Genes: PECR

2639. prot_Q9BY50_exchange
   → prot_Q9BY50  (extracellular)
   Genes: SEC11C

2640. prot_Q9BY64_exchange
   → prot_Q9BY64  (extracellular)
   Genes: UGT2B28

2641. prot_Q9BY76_exchange
   → prot_Q9BY76  (extracellular)
   Genes: ANGPTL4

2642. prot_Q9BY84_exchange
   → prot_Q9BY84  (extracellular)
   Genes: DUSP16

2643. prot_Q9BYC2_exchange
   → prot_Q9BYC2  (extracellular)
   Genes: OXCT2

2644. prot_Q9BYC5_exchange
   → prot_Q9BYC5  (extracellular)
   Genes: FUT8

2645. prot_Q9BYF1_exchange
   → prot_Q9BYF1  (extracellular)
   Genes: ACE2

2646. prot_Q9BYG0_exchange
   → prot_Q9BYG0  (extracellular)
   Genes: B3GNT5

2647. prot_Q9BYJ1_exchange
   → prot_Q9BYJ1  (extracellular)
   Genes: ALOXE3

2648. prot_Q9BYK8_exchange
   → prot_Q9BYK8  (extracellular)
   Genes: HELZ2

2649. prot_Q9BYP7_exchange
   → prot_Q9BYP7  (extracellular)
   Genes: WNK3

2650. prot_Q9BYT3_exchange
   → prot_Q9BYT3  (extracellular)
   Genes: STK33

2651. prot_Q9BYT8_exchange
   → prot_Q9BYT8  (extracellular)
   Genes: NLN

2652. prot_Q9BYV1_exchange
   → prot_Q9BYV1  (extracellular)
   Genes: AGXT2

2653. prot_Q9BYV7_exchange
   → prot_Q9BYV7  (extracellular)
   Genes: BCO2

2654. prot_Q9BYW2_exchange
   → prot_Q9BYW2  (extracellular)
   Genes: SETD2

2655. prot_Q9BYZ2_exchange
   → prot_Q9BYZ2  (extracellular)
   Genes: LDHAL6B

2656. prot_Q9BZ23_exchange
   → prot_Q9BZ23  (extracellular)
   Genes: PANK2

2657. prot_Q9BZ95_exchange
   → prot_Q9BZ95  (extracellular)
   Genes: NSD3

2658. prot_Q9BZG2_exchange
   → prot_Q9BZG2  (extracellular)
   Genes: ACP4

2659. prot_Q9BZJ3_exchange
   → prot_Q9BZJ3  (extracellular)
   Genes: TPSD1

2660. prot_Q9BZK7_exchange
   → prot_Q9BZK7  (extracellular)
   Genes: TBL1XR1

2661. prot_Q9BZL6_exchange
   → prot_Q9BZL6  (extracellular)
   Genes: PRKD2

2662. prot_Q9BZM1_exchange
   → prot_Q9BZM1  (extracellular)
   Genes: PLA2G12A

2663. prot_Q9BZM2_exchange
   → prot_Q9BZM2  (extracellular)
   Genes: PLA2G2F

2664. prot_Q9BZP6_exchange
   → prot_Q9BZP6  (extracellular)
   Genes: CHIA

2665. prot_Q9BZQ4_exchange
   → prot_Q9BZQ4  (extracellular)
   Genes: NMNAT2

2666. prot_Q9BZX2_exchange
   → prot_Q9BZX2  (extracellular)
   Genes: UCK2

2667. prot_Q9C035_exchange
   → prot_Q9C035  (extracellular)
   Genes: TRIM5

2668. prot_Q9C0A6_exchange
   → prot_Q9C0A6  (extracellular)
   Genes: SETD5

2669. prot_Q9C0B5_exchange
   → prot_Q9C0B5  (extracellular)
   Genes: ZDHHC5

2670. prot_Q9C0C9_exchange
   → prot_Q9C0C9  (extracellular)
   Genes: UBE2O

2671. prot_Q9C0D9_exchange
   → prot_Q9C0D9  (extracellular)
   Genes: SELENOI

2672. prot_Q9C0I1_exchange
   → prot_Q9C0I1  (extracellular)
   Genes: MTMR12

2673. prot_Q9C0J1_exchange
   → prot_Q9C0J1  (extracellular)
   Genes: B3GNT4

2674. prot_Q9GZR5_exchange
   → prot_Q9GZR5  (extracellular)
   Genes: ELOVL4

2675. prot_Q9GZS1_exchange
   → prot_Q9GZS1  (extracellular)
   Genes: POLR1E

2676. prot_Q9GZS9_exchange
   → prot_Q9GZS9  (extracellular)
   Genes: CHST5

2677. prot_Q9GZT4_exchange
   → prot_Q9GZT4  (extracellular)
   Genes: SRR

2678. prot_Q9GZU7_exchange
   → prot_Q9GZU7  (extracellular)
   Genes: CTDSP1

2679. prot_Q9GZX3_exchange
   → prot_Q9GZX3  (extracellular)
   Genes: CHST6

2680. prot_Q9GZX7_exchange
   → prot_Q9GZX7  (extracellular)
   Genes: AICDA

2681. prot_Q9GZZ1_exchange
   → prot_Q9GZZ1  (extracellular)
   Genes: NAA50

2682. prot_Q9H000_exchange
   → prot_Q9H000  (extracellular)
   Genes: MKRN2

2683. prot_Q9H008_exchange
   → prot_Q9H008  (extracellular)
   Genes: LHPP

2684. prot_Q9H093_exchange
   → prot_Q9H093  (extracellular)
   Genes: NUAK2

2685. prot_Q9H0A0_exchange
   → prot_Q9H0A0  (extracellular)
   Genes: NAT10

2686. prot_Q9H0C8_exchange
   → prot_Q9H0C8  (extracellular)
   Genes: ILKAP

2687. prot_Q9H0E3_exchange
   → prot_Q9H0E3  (extracellular)
   Genes: SAP130

2688. prot_Q9H0E7_exchange
   → prot_Q9H0E7  (extracellular)
   Genes: USP44

2689. prot_Q9H0I9_exchange
   → prot_Q9H0I9  (extracellular)
   Genes: TKTL2

2690. prot_Q9H0J9_exchange
   → prot_Q9H0J9  (extracellular)
   Genes: PARP12

2691. prot_Q9H0K1_exchange
   → prot_Q9H0K1  (extracellular)
   Genes: SIK2

2692. prot_Q9H0M0_exchange
   → prot_Q9H0M0  (extracellular)
   Genes: WWP1

2693. prot_Q9H0N5_exchange
   → prot_Q9H0N5  (extracellular)
   Genes: PCBD2

2694. prot_Q9H0P0_exchange
   → prot_Q9H0P0  (extracellular)
   Genes: NT5C3A

2695. prot_Q9H1B5_exchange
   → prot_Q9H1B5  (extracellular)
   Genes: XYLT2

2696. prot_Q9H1C3_exchange
   → prot_Q9H1C3  (extracellular)
   Genes: GLT8D2

2697. prot_Q9H1D9_exchange
   → prot_Q9H1D9  (extracellular)
   Genes: POLR3F

2698. prot_Q9H1M0_exchange
   → prot_Q9H1M0  (extracellular)
   Genes: NUP62CL

2699. prot_Q9H1R2_exchange
   → prot_Q9H1R2  (extracellular)
   Genes: DUSP15

2700. prot_Q9H1R3_exchange
   → prot_Q9H1R3  (extracellular)
   Genes: MYLK2

2701. prot_Q9H237_exchange
   → prot_Q9H237  (extracellular)
   Genes: PORCN

2702. prot_Q9H2A2_exchange
   → prot_Q9H2A2  (extracellular)
   Genes: ALDH8A1

2703. prot_Q9H2A9_exchange
   → prot_Q9H2A9  (extracellular)
   Genes: CHST8

2704. prot_Q9H2F3_exchange
   → prot_Q9H2F3  (extracellular)
   Genes: HSD3B7

2705. prot_Q9H2G2_exchange
   → prot_Q9H2G2  (extracellular)
   Genes: SLK

2706. prot_Q9H2H8_exchange
   → prot_Q9H2H8  (extracellular)
   Genes: PPIL3

2707. prot_Q9H2H9_exchange
   → prot_Q9H2H9  (extracellular)
   Genes: SLC38A1

2708. prot_Q9H2K2_exchange
   → prot_Q9H2K2  (extracellular)
   Genes: TNKS2

2709. prot_Q9H2K8_exchange
   → prot_Q9H2K8  (extracellular)
   Genes: TAOK3

2710. prot_Q9H2M3_exchange
   → prot_Q9H2M3  (extracellular)
   Genes: BHMT2

2711. prot_Q9H2P9_exchange
   → prot_Q9H2P9  (extracellular)
   Genes: DPH5

2712. prot_Q9H2U2_exchange
   → prot_Q9H2U2  (extracellular)
   Genes: PPA2

2713. prot_Q9H2X6_exchange
   → prot_Q9H2X6  (extracellular)
   Genes: HIPK2

2714. prot_Q9H3H1_exchange
   → prot_Q9H3H1  (extracellular)
   Genes: TRIT1

2715. prot_Q9H3H5_exchange
   → prot_Q9H3H5  (extracellular)
   Genes: DPAGT1

2716. prot_Q9H3Q3_exchange
   → prot_Q9H3Q3  (extracellular)
   Genes: GAL3ST2

2717. prot_Q9H3R1_exchange
   → prot_Q9H3R1  (extracellular)
   Genes: NDST4

2718. prot_Q9H3S4_exchange
   → prot_Q9H3S4  (extracellular)
   Genes: TPK1

2719. prot_Q9H3S5_exchange
   → prot_Q9H3S5  (extracellular)
   Genes: PIGM

2720. prot_Q9H3S7_exchange
   → prot_Q9H3S7  (extracellular)
   Genes: PTPN23

2721. prot_Q9H3Y6_exchange
   → prot_Q9H3Y6  (extracellular)
   Genes: SRMS

2722. prot_Q9H422_exchange
   → prot_Q9H422  (extracellular)
   Genes: HIPK3

2723. prot_Q9H477_exchange
   → prot_Q9H477  (extracellular)
   Genes: RBKS

2724. prot_Q9H479_exchange
   → prot_Q9H479  (extracellular)
   Genes: FN3K

2725. prot_Q9H490_exchange
   → prot_Q9H490  (extracellular)
   Genes: PIGU

2726. prot_Q9H4A3_exchange
   → prot_Q9H4A3  (extracellular)
   Genes: WNK1

2727. prot_Q9H4A4_exchange
   → prot_Q9H4A4  (extracellular)
   Genes: RNPEP

2728. prot_Q9H4A9_exchange
   → prot_Q9H4A9  (extracellular)
   Genes: DPEP2

2729. prot_Q9H4B4_exchange
   → prot_Q9H4B4  (extracellular)
   Genes: PLK3

2730. prot_Q9H4B8_exchange
   → prot_Q9H4B8  (extracellular)
   Genes: DPEP3

2731. prot_Q9H4F1_exchange
   → prot_Q9H4F1  (extracellular)
   Genes: ST6GALNAC4

2732. prot_Q9H4P4_exchange
   → prot_Q9H4P4  (extracellular)
   Genes: RNF41

2733. prot_Q9H4Y5_exchange
   → prot_Q9H4Y5  (extracellular)
   Genes: GSTO2

2734. prot_Q9H553_exchange
   → prot_Q9H553  (extracellular)
   Genes: ALG2

2735. prot_Q9H596_exchange
   → prot_Q9H596  (extracellular)
   Genes: DUSP21

2736. prot_Q9H5I1_exchange
   → prot_Q9H5I1  (extracellular)
   Genes: SUV39H2

2737. prot_Q9H5J4_exchange
   → prot_Q9H5J4  (extracellular)
   Genes: ELOVL6

2738. prot_Q9H5Q4_exchange
   → prot_Q9H5Q4  (extracellular)
   Genes: TFB2M

2739. prot_Q9H649_exchange
   → prot_Q9H649  (extracellular)
   Genes: NSUN3

2740. prot_Q9H6E5_exchange
   → prot_Q9H6E5  (extracellular)
   Genes: TUT1

2741. prot_Q9H6R3_exchange
   → prot_Q9H6R3  (extracellular)
   Genes: ACSS3

2742. prot_Q9H6R6_exchange
   → prot_Q9H6R6  (extracellular)
   Genes: ZDHHC6

2743. prot_Q9H6U8_exchange
   → prot_Q9H6U8  (extracellular)
   Genes: ALG9

2744. prot_Q9H6Y7_exchange
   → prot_Q9H6Y7  (extracellular)
   Genes: RNF167

2745. prot_Q9H773_exchange
   → prot_Q9H773  (extracellular)
   Genes: DCTPP1

2746. prot_Q9H792_exchange
   → prot_Q9H792  (extracellular)
   Genes: PEAK1

2747. prot_Q9H7B4_exchange
   → prot_Q9H7B4  (extracellular)
   Genes: SMYD3

2748. prot_Q9H7H0_exchange
   → prot_Q9H7H0  (extracellular)
   Genes: METTL17

2749. prot_Q9H7X0_exchange
   → prot_Q9H7X0  (extracellular)
   Genes: NAA60

2750. prot_Q9H7Z6_exchange
   → prot_Q9H7Z6  (extracellular)
   Genes: KAT8

2751. prot_Q9H7Z7_exchange
   → prot_Q9H7Z7  (extracellular)
   Genes: PTGES2

2752. prot_Q9H825_exchange
   → prot_Q9H825  (extracellular)
   Genes: METTL8

2753. prot_Q9H832_exchange
   → prot_Q9H832  (extracellular)
   Genes: UBE2Z

2754. prot_Q9H845_exchange
   → prot_Q9H845  (extracellular)
   Genes: ACAD9

2755. prot_Q9H867_exchange
   → prot_Q9H867  (extracellular)
   Genes: VCPKMT

2756. prot_Q9H8H3_exchange
   → prot_Q9H8H3  (extracellular)
   Genes: TMT1A

2757. prot_Q9H8J5_exchange
   → prot_Q9H8J5  (extracellular)
   Genes: MANSC1

2758. prot_Q9H8P0_exchange
   → prot_Q9H8P0  (extracellular)
   Genes: SRD5A3

2759. prot_Q9H8X2_exchange
   → prot_Q9H8X2  (extracellular)
   Genes: IPPK

2760. prot_Q9H8X9_exchange
   → prot_Q9H8X9  (extracellular)
   Genes: ZDHHC11

2761. prot_Q9H903_exchange
   → prot_Q9H903  (extracellular)
   Genes: MTHFD2L

2762. prot_Q9H974_exchange
   → prot_Q9H974  (extracellular)
   Genes: QTRT2

2763. prot_Q9H992_exchange
   → prot_Q9H992  (extracellular)
   Genes: MARCHF7

2764. prot_Q9H999_exchange
   → prot_Q9H999  (extracellular)
   Genes: PANK3

2765. prot_Q9H9B1_exchange
   → prot_Q9H9B1  (extracellular)
   Genes: EHMT1

2766. prot_Q9H9J4_exchange
   → prot_Q9H9J4  (extracellular)
   Genes: USP42

2767. prot_Q9H9P8_exchange
   → prot_Q9H9P8  (extracellular)
   Genes: L2HGDH

2768. prot_Q9H9T3_exchange
   → prot_Q9H9T3  (extracellular)
   Genes: ELP3

2769. prot_Q9H9Y6_exchange
   → prot_Q9H9Y6  (extracellular)
   Genes: POLR1B

2770. prot_Q9HA47_exchange
   → prot_Q9HA47  (extracellular)
   Genes: UCK1